A KEGG organism pathway
Organism: Salmonella enterica subsp. enterica serovar Paratyphi A ATCC9150 (Prokaryotes > Bacteria > Enterobacteria > Salmonella)
The steps and any description are KEGG's general ones. This genome's genes are matched to them by orthology.

## Reactions
* D-Glucose 1-phosphate => dTDP-glucose. dTTP + D-Glucose 1-phosphate <=> Diphosphate + dTDP-glucose (R02328, EC 2.7.7.24). Catalysed by glucose-1-phosphate thymidylyltransferase: rfbA (SPA0771), rffH (SPA3763).
* dTDP-glucose => dTDP-4-oxo-6-deoxy-D-glucose. dTDP-glucose <=> dTDP-4-oxo-6-deoxy-D-glucose + H2O (R06513, EC 4.2.1.46). Catalysed by dTDP-glucose 4,6-dehydratase: rfbB (SPA0769), rffG (SPA3762).

## Compounds on the reference map, across all species
D-Glucose 1-phosphate; dTDP-glucose; dTDP-4-amino-4,6-dideoxy-D-glucose; Acarbose; dTDP-4-oxo-6-deoxy-D-glucose; Validamycin A; 2-epi-5-epi-Valiolone; 2-epi-5-epi-Valiolone 7-phosphate; 5-epi-Valiolone 7-phosphate; 5-epi-Valiolone; 2-Keto-5-epi-valiolone; Valienone; Valienone 7-phosphate; Salbostatin; Cetoniacytone A; Validoxylamine A; alpha-D-Sedoheptulopyranose 7-phosphate; Acarbose 7IV-phosphate; 5-epi-Valiolol 7-phosphate; 1-epi-Valienol 7-phosphate; 1,7-Diphospho-1-epi-valienol; NDP-1-epi-valienol 7-phosphate; dTDP-acarviose-7-phosphate; 1-epi-Valienol 1-phosphate; NDP-1-epi-valienol; Salbostatin 6'-phosphate; Validamine 7-phosphate; Validone 7-phosphate; Validoxylamine A 7'-phosphate; 2-Amino-5-epi-valiolone; 2-Aminovalienone; Cetoniacytone B; Validamycin B; Valienol 1-phosphate; GDP-valienol; Valienol 7-phosphate

This pathway is Acarbose and validamycin biosynthesis - Salmonella enterica subsp. enterica serovar Paratyphi A ATCC9150.
KEGG pathway spt00525
Class: Metabolism > Biosynthesis of other secondary metabolites

## Related pathways
* Pentose phosphate pathway; Amino sugar and nucleotide sugar metabolism
